One subsystem of AGORA2 Escherichia coli MS 69 1, a genome-scale metabolic model of Escherichia coli MS 69 1, version 2.01: 185 reactions and 4 genes.

1. 1-hydroxy S-ibuprofen beta-glucuronidase
   1-hydroxy S-ibuprofen-glucuronide + Water -> 1-hydroxy S-ibuprofen + D-glucuronate + proton  (cytosol)
   Genes: 749531.3.4857_56.peg

2. 1-OH-midazolam-glucuronide beta-glucuronidase
   1-OH-midazolam-glucuronide + Water -> 1-OH-midazolam + D-glucuronate  (cytosol)
   Genes: 749531.3.4857_56.peg

3. 2-hydroxy-atorvastatin-acyl-glucuronide beta-glucuronidase
   2-hydroxy-atorvastatin-acyl-glucuronide + Water -> 2-hydroxy-atorvastatin-acid / ortho-hydroxy-atorvastatin acid + D-glucuronate + proton  (cytosol)
   Genes: 749531.3.4857_56.peg

4. 2-hydroxy-atorvastatin-lactone-glucuronide beta-glucuronidase
   2-hydroxy-atorvastatin-lactone-glucuronide + Water -> 2-hydroxy-atorvastatin-lactone / ortho-hydroxy-atorvastatin lactone + D-glucuronate  (cytosol)
   Genes: 749531.3.4857_56.peg

5. 2-hydroxy-S-ibuprofen beta-glucuronidase
   2-hydroxy S-ibuprofen-glucuronide + Water -> 2-hydroxy-S-ibuprofen + D-glucuronate + proton  (cytosol)
   Genes: 749531.3.4857_56.peg

6. 2-Hydroxy Carbamazepine Glucuronide beta-glucuronidase
   2-Hydroxy Carbamazepine Glucuronide + Water -> 2-Hydroxycarbamazepine + D-glucuronate  (cytosol)
   Genes: 749531.3.4857_56.peg

7. 2-Hydroxymetronidazole Glucuronide beta-glucuronidase
   2-Hydroxymetronidazole Glucuronide + Water -> 2-Hydroxymetronidazole + D-glucuronate  (cytosol)
   Genes: 749531.3.4857_56.peg

8. 3-hydroxy S-ibuprofen beta-glucuronidase
   3-hydroxy S-ibuprofen-glucuronide + Water -> 3-hydroxy S-ibuprofen + D-glucuronate + proton  (cytosol)
   Genes: 749531.3.4857_56.peg

9. 3-Hydroxy Carbamazepine Glucuronide beta-glucuronidase
   3-Hydroxy Carbamazepine Glucuronide + Water -> 3-Hydroxycarbamazepine + D-glucuronate  (cytosol)
   Genes: 749531.3.4857_56.peg

10. 3-Hydroxydesloratadine Glucuronide beta-glucuronidase
   3-Hydroxydesloratadine Glucuronide + Water -> 3-Hydroxydesloratadine + D-glucuronate  (cytosol)
   Genes: 749531.3.4857_56.peg

11. 3-Hydroxy N-Desethylamiodarone Glucuronide (3-Hydroxy_MDEA_Glc) (M15) beta-glucuronidase
   3-Hydroxy N-Desethylamiodarone Glucuronide (3-Hydroxy_MDEA_Glc) (M15) + Water -> 3-Hydroxy N-Desethylamiodarone (3-Hydroxy_MDEA) (M8) + D-glucuronate  (cytosol)
   Genes: 749531.3.4857_56.peg

12. 3-Hydroxymorphinan O-Glucuronide beta-glucuronidase
   3-Hydroxymorphinan O-Glucuronide + Water -> 3-Hydroxymorphinan + D-glucuronate  (cytosol)
   Genes: 749531.3.4857_56.peg

13. 4-Dehydroxytempol 1-O-Glucuronide beta-glucuronidase
   4-Dehydroxytempol 1-O-Glucuronide + Water -> 4-Dehydroxytempol + D-glucuronate + proton  (cytosol)
   Genes: 749531.3.4857_56.peg

14. 4-OH-midazolam-glucuronide beta-glucuronidase
   4-OH-midazolam-glucuronide + Water -> 4-OH-midazolam + D-glucuronate  (cytosol)
   Genes: 749531.3.4857_56.peg

15. 4-Hydroxydiclofenac Glucuronide beta-glucuronidase
   4-Hydroxydiclofenac Glucuronide + Water -> 4-Hydroxydiclofenac + D-glucuronate + proton  (cytosol)
   Genes: 749531.3.4857_56.peg

16. 4-Hydroxybenzyl Ketoprofen Glucuronide beta-glucuronidase
   4-Hydroxybenzyl Ketoprofen Glucuronide + Water -> 4-Hydroxybenzyl Ketoprofen + D-glucuronate + proton  (cytosol)
   Genes: 749531.3.4857_56.peg

17. 4-Hydroxy Levamisole Glucuronide beta-glucuronidase
   4-Hydroxy Levamisole Glucuronide + Water -> 4-Hydroxy Levamisole (M1) + D-glucuronate  (cytosol)
   Genes: 749531.3.4857_56.peg

18. 4-Hydroxymethamphetamine Glucuronide beta-glucuronidase
   4-Hydroxymethamphetamine Glucuronide + Water -> 4-Hydroxymethamphetamine + D-glucuronate + proton  (cytosol)
   Genes: 749531.3.4857_56.peg

19. 4-Hydroxypropranolol Glucuronide beta-glucuronidase
   4-Hydroxypropranolol Glucuronide + Water -> 4-Hydroxypropanolol + D-glucuronate  (cytosol)
   Genes: 749531.3.4857_56.peg

20. 4-Hydroxy Triazolam Glucuronide beta-glucuronidase
   4-Hydroxy Triazolam Glucuronide + Water -> 4-Hydroxytriazolam + D-glucuronate  (cytosol)
   Genes: 749531.3.4857_56.peg

21. 4-Hydroxyvoriconazole Glucuronide beta-glucuronidase
   4-Hydroxyvoriconazole Glucuronide + Water -> 4-Hydroxyvoriconazole + D-glucuronate + proton  (cytosol)
   Genes: 749531.3.4857_56.peg

22. Dihydrouracil Dehydrogenase (NADP) (5,6-dihydro-fluorouracil)
   5,6-Dihydro-5-fluorouracil + Nicotinamide adenine dinucleotide phosphate <-> 5-Fluorouracil + proton + Nicotinamide adenine dinucleotide phosphate - reduced  (cytosol)
   Genes: 749531.3.2001_36.peg

23. 5-hydroxy-fluvastatin-glucuronide beta-glucuronidase
   5-hydroxy-fluvastatin-glucuronide + Water -> 5-hydroxy-fluvastatin + D-glucuronate  (cytosol)
   Genes: 749531.3.4857_56.peg

24. 5-Hydroxy-Sulfapyridine-O-Glucuronide beta-glucuronidase
   5-Hydroxy-Sulfapyridine-O-Glucuronide + Water -> 5-Hydroxy-Sulfapyridine + D-glucuronate + proton  (cytosol)
   Genes: 749531.3.4857_56.peg

25. 6-beta-OH-gliclazide-glucuronide beta-glucuronidase
   6-beta-OH-gliclazide-glucuronide + Water -> 6-beta-OH-gliclazide + D-glucuronate  (cytosol)
   Genes: 749531.3.4857_56.peg

26. 6-hydroxy-fluvastatin-glucuronide beta-glucuronidase
   6-hydroxy-fluvastatin-glucuronide + Water -> 6-hydroxy-fluvastatin + D-glucuronate  (cytosol)
   Genes: 749531.3.4857_56.peg

27. 7-beta-OH-gliclazide beta-glucuronidase
   7-beta-OH-gliclazide-glucuronide + Water -> 7-beta-OH-gliclazide + D-glucuronate  (cytosol)
   Genes: 749531.3.4857_56.peg

28. 7-hydroxy-Efavirenz Glucuronide beta-glucuronidase
   7-hydroxy-Efavirenz Glucuronide + Water -> 7-hydroxy-Efavirenz + D-glucuronate + proton  (cytosol)
   Genes: 749531.3.4857_56.peg

29. 8 14-Dihydroxyefavirenz Glucuronide beta-glucuronidase
   8,14-Dihydroxyefavirenz Glucuronide + Water -> 8,14-Dihydroxyefavirenz + D-glucuronate + proton  (cytosol)
   Genes: 749531.3.4857_56.peg

30. 8-hydroxy-Efavirenz Glucuronide beta-glucuronidase
   8-hydroxy-Efavirenz Glucuronide + Water -> 8-hydroxy-Efavirenz + D-glucuronate + proton  (cytosol)
   Genes: 749531.3.4857_56.peg

31. 5-aminosalicylic acid acetylation
   5-Aminosalicylic Acid (Mesalamine) + Acetyl-CoA -> N-Acetyl-5-Aminosalicylic Acid + Coenzyme A  (cytosol)
   Genes: 749531.3.4242_48.peg

32. Acetaminophen glucuronide beta-glucuronidase
   Acetaminophen glucuronide + Water -> acetaminophen/ paracetamol + D-glucuronate  (cytosol)
   Genes: 749531.3.4857_56.peg

33. Acetaminophen Glucuronide beta-glucuronidase
   Acetaminophen Glucuronide + Water -> acetaminophen/ paracetamol + D-glucuronate  (cytosol)
   Genes: 749531.3.4857_56.peg

34. Acetyl 4-Aminobenzoylglycine Glucuronide beta-glucuronidase
   Acetyl 4-Aminobenzoylglycine Glucuronide + Water -> Acetyl 4-Aminobenzoylglycine + D-glucuronate  (cytosol)
   Genes: 749531.3.4857_56.peg

35. Glycerone Phosphate Phosphohydrolase (Fostamatinib), periplasmatic
   O2 [periplasm] + R788 (Fostamatinib) [periplasm] -> Carbon dioxide [periplasm] + proton [cytosol] + hydrogenphosphate [cytosol] + R406 [periplasm]

36. 4-Hydroxyalprazolam Glucuronide beta-glucuronidase
   4-Hydroxyalprazolam Glucuronide + Water -> 4-Hydroxyalprazolam + D-glucuronate  (cytosol)
   Genes: 749531.3.4857_56.peg

37. Alpha-Hydroxyalprazolam Glucuronide beta-glucuronidase
   Alpha-Hydroxyalprazolam Glucuronide + Water -> Alpha-Hydroxyalprazolam + D-glucuronate  (cytosol)
   Genes: 749531.3.4857_56.peg

38. Desmethylalfentanil Glucuronide (AM14 Glucuronide) beta-glucuronidase
   Desmethylalfentanil Glucuronide (AM14 Glucuronide) + Water -> Desmethylalfentanil (AM14) + D-glucuronate + proton  (cytosol)
   Genes: 749531.3.4857_56.peg

39. AM1c-glucuronide (cyclosporine) beta-glucuronidase
   AM1c-glucuronide (cyclosporine) + Water -> AM1c (cyclosporine) + D-glucuronate  (cytosol)
   Genes: 749531.3.4857_56.peg

40. N-(4-Hydroxyphenyl)Propanamide Glucuronide (AM5 Glucuronide) beta-glucuronidase
   N-(4-Hydroxyphenyl)Propanamide Glucuronide (AM5 Glucuronide) + Water -> N-(4-Hydroxyphenyl)Propanamide (AM5) + D-glucuronate + proton  (cytosol)
   Genes: 749531.3.4857_56.peg

41. Desmethylnoralfentanil Glucuronide (AM6 Glucuronide) beta-glucuronidase
   Desmethylnoralfentanil Glucuronide (AM6 Glucuronide) + Water -> Desmethylnoralfentanil (AM6) + D-glucuronate + proton  (cytosol)
   Genes: 749531.3.4857_56.peg

42. Carboxylamiodarone Glucuronide (M19) beta-glucuronidase
   Carboxylamiodarone Glucuronide (M19) + Water -> Carboxylamiodarone (M12) + D-glucuronate + proton  (cytosol)
   Genes: 749531.3.4857_56.peg

43. Amiodarone Glucuronide (M16) beta-glucuronidase
   Amiodarone Glucuronide (M16) + Water -> Amiodarone + D-glucuronate + proton  (cytosol)
   Genes: 749531.3.4857_56.peg

44. Amantadine M6 Glucuronide beta-glucuronidase
   Amantadine M6 Glucuronide + Water -> Oxidation Product Of M3 M6 + D-glucuronate  (cytosol)
   Genes: 749531.3.4857_56.peg

45. 4-Aminobenzoylglycine Glucuronide beta-glucuronidase
   4-Aminobenzoylglycine Glucuronide + Water -> 4-Aminobenzoylglycine + D-glucuronate  (cytosol)
   Genes: 749531.3.4857_56.peg

46. atorvastatin-acyl-glucuronide / G2 beta-glucuronidase
   atorvastatin-acyl-glucuronide / G2 -> atorvastatin-lactone + D-glucuronate  (cytosol)
   Genes: 749531.3.4857_56.peg

47. atorvastatin-ether-glucuronide -G1 beta-glucuronidase
   atorvastatin-ether-glucuronide -G1 + 2 Water -> atorvastatin-acid + 2 D-glucuronate  (cytosol)
   Genes: 749531.3.4857_56.peg

48. atorvastatin-lactone-ether-glucuronide / G3 beta-glucuronidase
   atorvastatin-lactone-ether-glucuronide / G3 + Water -> atorvastatin-lactone + D-glucuronate  (cytosol)
   Genes: 749531.3.4857_56.peg

49. Bis-(P-Hydroxy-Phenyl)-Pyridyl-2-Methane Glucuronide beta-glucuronidase
   Bis-(P-Hydroxy-Phenyl)-Pyridyl-2-Methane Glucuronide + Water -> (Bis-(P-Hydroxyphenyl)-Pyridyl-2-Methane + D-glucuronate + proton  (cytosol)
   Genes: 749531.3.4857_56.peg

50. BILR M10 beta-glucuronidase
   BILR M10 + Water -> BILR 355 + D-glucuronate + proton  (cytosol)
   Genes: 749531.3.4857_56.peg

51. BILR M12 beta-glucuronidase
   BILR M12 + Water -> BILR M7 + D-glucuronate + proton  (cytosol)
   Genes: 749531.3.4857_56.peg

52. BILR M15 beta-glucuronidase
   BILR M15 + Water -> BILR M14 + D-glucuronate + proton  (cytosol)
   Genes: 749531.3.4857_56.peg

53. BILR M16 beta-glucuronidase
   BILR M16 + Water -> BILR 355 + D-glucuronate + proton  (cytosol)
   Genes: 749531.3.4857_56.peg

54. Bosentan Glucuronide beta-glucuronidase
   Bosentan Glucuronide + Water -> Bosentan + D-glucuronate + proton  (cytosol)
   Genes: 749531.3.4857_56.peg

55. Benzoic Acid Glucuronide beta-glucuronidase
   Benzoic Acid Glucuronide + Water -> benzoate + D-glucuronate + proton  (cytosol)
   Genes: 749531.3.4857_56.peg

56. Chloramphenicol Microbiota nitroreduction, periplasmatic
   Chloramphenicol [periplasm] + proton [cytosol] + Nicotinamide adenine dinucleotide phosphate - reduced [cytosol] <-> Water [cytosol] + Nicotinamide adenine dinucleotide phosphate [cytosol] + Nitrosochloramphenicol [periplasm]

57. S-carboxy ibuprofen beta-glucuronidase
   S-carboxy ibuprofen glucuronide + Water -> S-carboxy ibuprofen + D-glucuronate + proton  (cytosol)
   Genes: 749531.3.4857_56.peg

58. Carbamazepine Glucuronide beta-glucuronidase
   Carbamazepine Glucuronide + Water -> Carbamazepine + D-glucuronate  (cytosol)
   Genes: 749531.3.4857_56.peg

59. Cytochrome Cbb3 oxidase (Ubiquinol), periplasmatic
   4 proton [cytosol] + 0.5 O2 [cytosol] + Ubiquinol-8 [cytosol] -> Water [cytosol] + 4 proton [periplasm] + Ubiquinone-8 [cytosol]

60. CD6168 Glucuronide beta-glucuronidase
   CD6168 Glucuronide + Water -> CD6168 + D-glucuronate + 2 proton  (cytosol)
   Genes: 749531.3.4857_56.peg

61. Chloramphenicol 3-Glucuronide beta-glucuronidase
   Chloramphenicol 3-Glucuronide + Water -> Chloramphenicol + D-glucuronate  (cytosol)
   Genes: 749531.3.4857_56.peg

62. Carboxycelecoxib Glucuronide beta-glucuronidase
   Carboxycelecoxib Glucuronide + Water -> Carboxycelecoxib + D-glucuronate + proton  (cytosol)
   Genes: 749531.3.4857_56.peg

63. Celecoxib Glucuronide beta-glucuronidase
   Celecoxib Glucuronide + Water -> Celecoxib + D-glucuronate  (cytosol)
   Genes: 749531.3.4857_56.peg

64. Clopidogrel Acyl-Beta-D-Glucuronide beta-glucuronidase
   Clopidogrel Acyl-Beta-D-Glucuronide + Water -> Clopidogrel Carboxylic Acid + D-glucuronate  (cytosol)
   Genes: 749531.3.4857_56.peg

65. cerivastatin-M1-glucuronide beta-glucuronidase
   cerivastatin-M1-glucuronide + Water -> cerivastatin-M1 + D-glucuronate  (cytosol)
   Genes: 749531.3.4857_56.peg

66. cerivastatin-M23-glucuronide beta-glucuronidase
   cerivastatin-M23-glucuronide + Water -> cerivastatin-M23 + D-glucuronate  (cytosol)
   Genes: 749531.3.4857_56.peg

67. Clonazepam Microbiota nitroreduction, periplasmatic
   Clonazepam [periplasm] + 3 proton [cytosol] + 3 Nicotinamide adenine dinucleotide phosphate - reduced [cytosol] <-> 7-Aminoclonazepam [periplasm] + 2 Water [cytosol] + 3 Nicotinamide adenine dinucleotide phosphate [cytosol]

68. Deaminated Amiodarone Glucuronide (M14) beta-glucuronidase
   Deaminated Amiodarone Glucuronide (M14) + Water -> Deaminated Amiodarone (M5) + D-glucuronate  (cytosol)
   Genes: 749531.3.4857_56.peg

69. Diclofenac Acyl Glucuronide beta-glucuronidase
   Diclofenac Acyl Glucuronide + Water -> Diclofenac + D-glucuronate + proton  (cytosol)
   Genes: 749531.3.4857_56.peg

70. Di-N-Desethylamiodarone Glucuronide Conjugate (DDEA_Glc) beta-glucuronidase
   Di-N-Desethylamiodarone Glucuronide Conjugate (DDEA_Glc) + Water -> Di-N-Desethylamiodarone (DDEA) + D-glucuronate  (cytosol)
   Genes: 749531.3.4857_56.peg

71. Desmethylastemozole Glucuronide beta-glucuronidase
   Desmethylastemozole Glucuronide + Water -> Desmethylastemizole + D-glucuronate  (cytosol)
   Genes: 749531.3.4857_56.peg

72. Digoxin 16-Glucuronide beta-glucuronidase
   Digoxin 16-Glucuronide + Water -> Digoxin + D-glucuronate + proton  (cytosol)
   Genes: 749531.3.4857_56.peg

73. Deleobuvir Glucuronide beta-glucuronidase
   Deleobuvir Glucuronide + Water -> Deleobuvir + D-glucuronate + 2 proton  (cytosol)
   Genes: 749531.3.4857_56.peg

74. Donepezil Metabolite M11 beta-glucuronidase
   Donepezil Metabolite M11 + Water -> 6-O-Desmethyldonepezil + D-glucuronate  (cytosol)
   Genes: 749531.3.4857_56.peg

75. Donepezil Metabolite M12 beta-glucuronidase
   Donepezil Metabolite M12 + Water -> 5-O-Desmethyl Donepezil + D-glucuronate  (cytosol)
   Genes: 749531.3.4857_56.peg

76. Donepezil Metabolite M13 beta-glucuronidase
   Donepezil Metabolite M13 + Water -> Donepezil Metabolite M9 + D-glucuronate  (cytosol)
   Genes: 749531.3.4857_56.peg

77. Donepezil Metabolite M14 beta-glucuronidase
   Donepezil Metabolite M14 + Water -> Donepezil Metabolite M9 + D-glucuronate  (cytosol)
   Genes: 749531.3.4857_56.peg

78. Etravarine Dihydroxylated Glucuronide beta-glucuronidase
   Etravarine Dihydroxylated Glucuronide + Water -> Etravarine Dihydroxylated (M4, M5, M6) + D-glucuronate + proton  (cytosol)
   Genes: 749531.3.4857_56.peg

79. Dihydroxyvoriconazole Glucuronide beta-glucuronidase
   Dihydroxyvoriconazole Glucuronide + Water -> Dihydroxyvoriconazole + D-glucuronate + proton  (cytosol)
   Genes: 749531.3.4857_56.peg

80. Dextrorphan O-Glucuronide beta-glucuronidase
   Dextrorphan O-Glucuronide + Water -> Dextrorphan + D-glucuronate + proton  (cytosol)
   Genes: 749531.3.4857_56.peg

81. Efavirenz Glucuronide beta-glucuronidase
   Efavirenz Glucuronide + Water -> Efavirenz + D-glucuronate + proton  (cytosol)
   Genes: 749531.3.4857_56.peg

82. Eltrombopag Glucuronide (M2) beta-glucuronidase
   Eltrombopag Glucuronide (M2) + Water -> Eltrombopag + D-glucuronate + proton  (cytosol)
   Genes: 749531.3.4857_56.peg

83. Eltrombopag M4 (Glucuronide Conjugate) beta-glucuronidase
   Eltrombopag M4 (Glucuronide Conjugate) + Water -> D-glucuronate + proton + Sb_Y (Intermediate Of M4)  (cytosol)
   Genes: 749531.3.4857_56.peg

84. Estradiol-17-glucuronide beta-glucuronidase
   17beta-estradiol 3-glucosiduronic acid + Water -> Estradiol c + D-glucuronate + proton  (cytosol)
   Genes: 749531.3.4857_56.peg

85. Estriol-16-glucuronide beta-glucuronidase
   16-Glucuronide-estriol + Water -> Estriol c + D-glucuronate + proton  (cytosol)
   Genes: 749531.3.4857_56.peg

86. Estrone-3-glucuronide beta-glucuronidase
   estrone 3-glucosiduronic acid + Water -> Estrone cytosol + D-glucuronate + proton  (cytosol)
   Genes: 749531.3.4857_56.peg

87. Ezetimibe Glucuronide beta-glucuronidase
   Ezetimibe Glucuronide + Water -> Ezetimibe + D-glucuronate  (cytosol)
   Genes: 749531.3.4857_56.peg

88. Cytosine Deaminase (5-Fluorocytosine)
   5-Fluorocytosine + Water + proton -> 5-Fluorouracil + Ammonium  (cytosol)
   Genes: 749531.3.1317.peg

89. Cytosine Deaminase (5-Fluorocytosine), periplasmatic
   5-Fluorocytosine + Water + proton -> 5-Fluorouracil + Ammonium  (periplasm)

90. fluvstatin-glucuronide beta-glucuronidase
   fluvstatin-glucuronide + Water -> fluvastatin + D-glucuronate  (cytosol)
   Genes: 749531.3.4857_56.peg

91. des-isopropyl-dihydro-fluvastatin-tetranor-glucuronide beta-glucuronidase
   des-isopropyl-dihydro-fluvastatin-tetranor-glucuronide + Water -> des-isopropyl-dihydro-fluvastatin-tetranor + D-glucuronate  (cytosol)
   Genes: 749531.3.4857_56.peg

92. Galantamine Glucuronide beta-glucuronidase
   Galantamine Glucuronide + Water -> D-glucuronate + Galantamine  (cytosol)
   Genes: 749531.3.4857_56.peg

93. Gemfibrozil 1-O-Beta-Glucuronide beta-glucuronidase
   Gemfibrozil 1-O-Beta-Glucuronide + Water -> D-glucuronate + Gemfibrozil + proton  (cytosol)
   Genes: 749531.3.4857_56.peg

94. M3 Glucuronide beta-glucuronidase
   M3 Glucuronide + Water -> D-glucuronate + Gemfibrozil M3 (Benzoic Acid Metabolite) + proton  (cytosol)
   Genes: 749531.3.4857_56.peg

95. M2 Glucuronide beta-glucuronidase
   M2 Glucuronide + Water -> D-glucuronate + Gemfibrozil M2 (Benzyl Alcohol Metabolite) + proton  (cytosol)
   Genes: 749531.3.4857_56.peg

96. M1 Glucuronide beta-glucuronidase
   M1 Glucuronide + Water -> D-glucuronate + Gemfibrozil M1 (4-Ring Hydroxylated Metabolite) + proton  (cytosol)
   Genes: 749531.3.4857_56.peg

97. glucuronide-thiomethyl-acetaminophen conjugate beta-glucuronidase
   glucuronide-thiomethyl-acetaminophen conjugate + Water -> D-glucuronate + thiomethyl-conjugate-acetaminophen  (cytosol)
   Genes: 749531.3.4857_56.peg

98. H+/K+ Gastric/Non-Gastric P-ATPase And ABC ATPase, periplasmatic, EC 3.6.3.10, 3.6.3.12
   ATP [cytosol] + Water [cytosol] + potassium [periplasm] -> ADP [cytosol] + proton [periplasm] + potassium [cytosol] + hydrogenphosphate [cytosol]

99. Hesperetin 3 7-Diglucuronide beta-glucuronidase
   Water + Hesperetin 3,7-Diglucuronide -> D-glucuronate + Hesperetin 7-O-Glucuronide (Aglycone Of Hesperidin)  (cytosol)
   Genes: 749531.3.4857_56.peg

100. Hesperetin 7-O-Glucuronide (Aglycone Of Hesperidin) beta-glucuronidase
   Water + Hesperetin 7-O-Glucuronide (Aglycone Of Hesperidin) -> D-glucuronate + Hesperetin  (cytosol)
   Genes: 749531.3.4857_56.peg

101. Hesperetin 3 7-Diglucuronide beta-glucuronidase
   Water + Hesperetin 3,7-Diglucuronide -> D-glucuronate + Hesperetin 3-O-Glucuronide (Aglycone Of Hesperidin)  (cytosol)
   Genes: 749531.3.4857_56.peg

102. Hesperetin 3-O-Glucuronide (Aglycone Of Hesperidin) beta-glucuronidase
   Water + Hesperetin 3-O-Glucuronide (Aglycone Of Hesperidin) -> D-glucuronate + Hesperetin  (cytosol)
   Genes: 749531.3.4857_56.peg

103. Hesperetin 3-O-Glucuronide 7-Sulfate beta-glucuronidase
   Water + Hesperetin 3-O-Glucuronide 7-Sulfate -> D-glucuronate + proton + Hesperetin 7-O-Sulfate  (cytosol)
   Genes: 749531.3.4857_56.peg

104. Hesperetin 7-O-Glucuronide 3-Sulfate beta-glucuronidase
   Water + Hesperetin 7-O-Glucuronide 3-Sulfate -> D-glucuronate + proton + Hesperetin 3-O-Sulfate  (cytosol)
   Genes: 749531.3.4857_56.peg

105. ibuprofen acyl glucuronide beta-glucuronidase
   Water + ibuprofen acyl glucuronide -> D-glucuronate + proton + ibuprofen-S  (cytosol)
   Genes: 749531.3.4857_56.peg

106. Indomethacin Glucuronide beta-glucuronidase
   Water + Indomethacin Glucuronide -> D-glucuronate + proton + Indomethacin  (cytosol)
   Genes: 749531.3.4857_56.peg

107. Indanyl Glucuronide M1 beta-glucuronidase
   Water + Indanyl Glucuronide M1 -> D-glucuronate + proton + Indinavir  (cytosol)
   Genes: 749531.3.4857_56.peg

108. 5-aminosalicylic acid acetylation
   Acetyl-CoA + Isoniazid <-> N-Acetylisoniazid + Coenzyme A  (cytosol)
   Genes: 749531.3.4242_48.peg

109. Isosorbide 5-Mononitrate 2-Beta-D-Glucuronide beta-glucuronidase
   Water + Isosorbide 5-Mononitrate 2-Beta-D-Glucuronide -> D-glucuronate + Isosorbide 5-Mononitrate  (cytosol)
   Genes: 749531.3.4857_56.peg

110. Ketoprofen Glucuronide beta-glucuronidase
   Water + Ketoprofen Glucuronide -> D-glucuronate + proton + Ketoprofen (2-(3-Benzoylphenyl)Propionic Acid)  (cytosol)
   Genes: 749531.3.4857_56.peg

111. Losartan-N1-glucuronide beta-glucuronidase
   Water + Losartan-N1-glucuronide -> D-glucuronate + proton + Losartan  (cytosol)
   Genes: 749531.3.4857_56.peg

112. Losartan-M4 (glucuronide derivative) beta-glucuronidase
   Water + Losartan-M4 (glucuronide derivative) -> D-glucuronate + proton + Losartan-E3174/ losartan-M6  (cytosol)
   Genes: 749531.3.4857_56.peg

113. Losartan-N2-glucuronide / Losartan-M7 beta-glucuronidase
   Water + Losartan-N2-glucuronide / Losartan-M7 -> D-glucuronate + proton + Losartan  (cytosol)
   Genes: 749531.3.4857_56.peg

114. Midazolam-glucuronide beta-glucuronidase
   Water + Midazolam-Glucuronide -> D-glucuronate + proton + Midazolam  (cytosol)
   Genes: 749531.3.4857_56.peg

115. Midazolam Glucuronide beta-glucuronidase
   Water + Midazolam Glucuronide -> D-glucuronate + Midazolam  (cytosol)
   Genes: 749531.3.4857_56.peg

116. Misonidazole Glucuronide beta-glucuronidase
   Water + Misonidazole Glucuronide -> D-glucuronate + Misonidazole  (cytosol)
   Genes: 749531.3.4857_56.peg

117. Morphine 3-Glucuronide beta-glucuronidase
   Water + Morphine 3-Glucuronide -> D-glucuronate + proton + Morphine  (cytosol)
   Genes: 749531.3.4857_56.peg

118. Morphine 6-Glucuronide beta-glucuronidase
   Water + Morphine 6-Glucuronide -> D-glucuronate + proton + Morphine  (cytosol)
   Genes: 749531.3.4857_56.peg

119. Metronidazole Beta-D-Glucuronide beta-glucuronidase
   Water + Metronidazole Beta-D-Glucuronide -> D-glucuronate + Metronidazole  (cytosol)
   Genes: 749531.3.4857_56.peg

120. Nisoldipine (M5) Glucuronide beta-glucuronidase
   Water + Nisoldipine (M5) Glucuronide -> D-glucuronate + proton + Nisoldipine (M5)  (cytosol)
   Genes: 749531.3.4857_56.peg

121. Norverapamil Glucuronide beta-glucuronidase
   Water + proton + Norverapamil Glucuronide -> D-glucuronate + Norverapamil  (cytosol)
   Genes: 749531.3.4857_56.peg

122. beta-glucuronidase reaction product export Norverapamil, periplasmatic
   Norverapamil [cytosol] -> Norverapamil [periplasm]

123. Nitrazepam Microbiota nitroreduction, periplasmatic
   3 proton [periplasm] + 3 Nicotinamide adenine dinucleotide phosphate - reduced [cytosol] + Nitrazepam, Benzalin, Neozepam [periplasm] <-> 7-Amino Nitrozepam [periplasm] + 2 Water [periplasm] + 3 Nicotinamide adenine dinucleotide phosphate [cytosol]

124. N-Hydroxylated Phenacetin Glucuronide beta-glucuronidase
   N-Hydroxylated Phenacetin Glucuronide + Water -> N-Hydroxylated Phenacetin + D-glucuronate  (cytosol)
   Genes: 749531.3.4857_56.peg

125. O-Desmethylepigalantamine Glucuronide beta-glucuronidase
   Water + O-Desmethylepigalantamine Glucuronide -> D-glucuronate + O-Desmethylepigalantamine  (cytosol)
   Genes: 749531.3.4857_56.peg

126. O-Desmethylgalantamine Glucuronide beta-glucuronidase
   Water + O-Desmethylgalantamine Glucuronide -> D-glucuronate + O-Desmethylgalantamine  (cytosol)
   Genes: 749531.3.4857_56.peg

127. Etravarine Monohydroxylated Glucuronide (M7) beta-glucuronidase
   Water + Etravarine Monohydroxylated Glucuronide (M7) -> D-glucuronate + proton + Etravarine Monohydroxylated (M1, M2, M3)  (cytosol)
   Genes: 749531.3.4857_56.peg

128. Phenobarbital O-Glucuronide beta-glucuronidase
   Water + Phenobarbital O-Glucuronide -> D-glucuronate + P-Hydroxyphenobarbital  (cytosol)
   Genes: 749531.3.4857_56.peg

129. 3-(3-Hydroxyphenyl)Propionate Glucuronide beta-glucuronidase
   Water + 3-(3-Hydroxyphenyl)Propionate Glucuronide -> D-glucuronate + p-hydroxyphenylpropionic acid  (cytosol)
   Genes: 749531.3.4857_56.peg

130. Phenacetin Glucuronide beta-glucuronidase
   Water + Phenacetin Glucuronide -> N-Hydroxylated Phenacetin + D-glucuronate  (cytosol)
   Genes: 749531.3.4857_56.peg

131. Probenecid Acyl Beta-D-Glucuronide beta-glucuronidase
   Water + Probenecid Acyl Beta-D-Glucuronide -> D-glucuronate + proton + Probenecid  (cytosol)
   Genes: 749531.3.4857_56.peg

132. Prontosil Glucuronide beta-glucuronidase
   Water + Prontosil Glucuronide -> D-glucuronate + Prontosil  (cytosol)
   Genes: 749531.3.4857_56.peg

133. Propranolol Glucuronide beta-glucuronidase
   Water + Propranolol Glucuronide -> D-glucuronate + Propranolol  (cytosol)
   Genes: 749531.3.4857_56.peg

134. Paroxetine Mii Glucuronide beta-glucuronidase
   Water + Paroxetine Mii Glucuronide -> D-glucuronate + proton + Paroxetine Mii  (cytosol)
   Genes: 749531.3.4857_56.peg

135. Paroxetine Mi Glucuronide beta-glucuronidase
   Water + Paroxetine Mi Glucuronide -> D-glucuronate + proton + Paroxetine Mi  (cytosol)
   Genes: 749531.3.4857_56.peg

136. pitavastatin-glucuronide beta-glucuronidase
   2 Water + pitavastatin-glucuronide -> 2 D-glucuronate + 2 proton + pitavastatin  (cytosol)
   Genes: 749531.3.4857_56.peg

137. pravastatin glucuronide beta-glucuronidase
   Water + pravastatin glucuronide -> D-glucuronate + pravastatin  (cytosol)
   Genes: 749531.3.4857_56.peg

138. Lactam N-Glucuronide Of R406 beta-glucuronidase
   Water + Lactam N-Glucuronide Of R406 -> D-glucuronate + proton + R406  (cytosol)
   Genes: 749531.3.4857_56.peg

139. Glucuronide R529 beta-glucuronidase
   Water + Glucuronide R529 -> D-glucuronate + proton + R529  (cytosol)
   Genes: 749531.3.4857_56.peg

140. Regorafenib-glucuronide beta-glucuronidase
   Water + regorafenib-N-ß-glucuronide -> D-glucuronate + proton + Regorafenib  (cytosol)
   Genes: 749531.3.4857_56.peg

141. Repaglinide Acyl-Beta-D-Glucuronide beta-glucuronidase
   Water + Repaglinide Acyl-Beta-D-Glucuronide -> D-glucuronate + proton + Repaglinide  (cytosol)
   Genes: 749531.3.4857_56.peg

142. SKF 104557 Carbamyl Glucuronide beta-glucuronidase
   Water + SKF 104557 Carbamyl Glucuronide -> Carbon dioxide + D-glucuronate + proton + SKF 104557 (N-Despropyl Ropinirole)  (cytosol)
   Genes: 749531.3.4857_56.peg

143. SKF 96990 Glucuronide beta-glucuronidase
   Water + SKF 96990 Glucuronide -> D-glucuronate + SKF 96990  (cytosol)
   Genes: 749531.3.4857_56.peg

144. SKF 89124 Glucuronide beta-glucuronidase
   Water + SKF 89124 Glucuronide -> D-glucuronate + Hydroxy Ropinirole  (cytosol)
   Genes: 749531.3.4857_56.peg

145. rosuvastatin-glucuronide beta-glucuronidase
   2 Water + rosuvastatin-glucuronide -> 2 D-glucuronate + 2 proton + rosuvastatin  (cytosol)
   Genes: 749531.3.4857_56.peg

146. R-6-Hydroxywarfarin Glucuronate beta-glucuronidase
   R-6-Hydroxywarfarin Glucuronate + Water -> R-6-Hydroxywarfarin + D-glucuronate + 2 proton  (cytosol)
   Genes: 749531.3.4857_56.peg

147. R-7-Hydroxy Warfarin Glucuronate beta-glucuronidase
   R-7-Hydroxy Warfarin Glucuronate + Water -> R-7-Hydroxywarfarin + D-glucuronate + 2 proton  (cytosol)
   Genes: 749531.3.4857_56.peg

148. R-8-Hydroxywarfarin Glucuronate beta-glucuronidase
   R-8-Hydroxywarfarin Glucuronate + Water -> R-8-Hydroxywarfarin + D-glucuronate + 2 proton  (cytosol)
   Genes: 749531.3.4857_56.peg

149. SCH 488128 beta-glucuronidase
   Water + SCH 488128 -> Ezetimibe + D-glucuronate  (cytosol)
   Genes: 749531.3.4857_56.peg

150. SCH 57871 Glucuronide beta-glucuronidase
   Water + SCH 57871 Glucuronide -> D-glucuronate + SCH 57871  (cytosol)
   Genes: 749531.3.4857_56.peg

151. Selenate reductase (2-demethylmenaquinone), periplasmatic
   2-Demethylmenaquinol 8 [cytosol] + selenate [periplasm] -> 2-Demethylmenaquinone 8 [cytosol] + Water [periplasm] + selenite [periplasm]

152. Selenate reductase (Menaquinol), periplasmatic
   Menaquinol 8 [cytosol] + selenate [periplasm] -> Water [periplasm] + Menaquinone 8 [cytosol] + selenite [periplasm]

153. Nw 1689 Acyl Glucuronide beta-glucuronidase
   Water + Nw 1689 Acyl Glucuronide -> D-glucuronate + proton + Nw 1689 (N-Dealkylated Safinamide)  (cytosol)
   Genes: 749531.3.4857_56.peg

154. Sulfathiazole Glucuronide beta-glucuronidase
   Water + Sulfathiazole Glucuronide -> D-glucuronate + Sulfathiazole  (cytosol)
   Genes: 749531.3.4857_56.peg

155. simvastatin-acyl-glucuronide beta-glucuronidase
   Water + simvastatin-acyl-glucuronide -> D-glucuronate + proton + simvastatin dihydroxy acid form  (cytosol)
   Genes: 749531.3.4857_56.peg

156. 2-Sulfamoylacetylphenol Glucuronide beta-glucuronidase
   Water + 2-Sulfamoylacetylphenol Glucuronide -> D-glucuronate + proton + 2-Sulfamoylacetylphenol  (cytosol)
   Genes: 749531.3.4857_56.peg

157. SN38 glucuronide beta-glucuronidase
   Water + SN38 glucuronide -> D-glucuronate + proton + SN-38  (cytosol)
   Genes: 749531.3.4857_56.peg

158. Sulfinpyrazone Glucuronide beta-glucuronidase
   Water + Sulfinpyrazone Glucuronide -> D-glucuronate + Sulfinpyrazone  (cytosol)
   Genes: 749531.3.4857_56.peg

159. Sulfinpyrazone Sulfone Glucuronide beta-glucuronidase
   Water + Sulfinpyrazone Sulfone Glucuronide -> D-glucuronate + Sulfinpyrazone Sulfone  (cytosol)
   Genes: 749531.3.4857_56.peg

160. Sitagliptin M3 (Ether Glucuronide Conjugate Of A Hydroxylated Derivative) beta-glucuronidase
   Water + Sitagliptin M3 (Ether Glucuronide Conjugate Of A Hydroxylated Derivative) -> D-glucuronate + Sitagliptin  (cytosol)
   Genes: 749531.3.4857_56.peg

161. Sitagliptin M4 (N-Carbomyl Glucuronide Conjugate) beta-glucuronidase
   Water + proton + Sitagliptin M4 (N-Carbomyl Glucuronide Conjugate) -> Carbon dioxide + D-glucuronate + Sitagliptin  (cytosol)
   Genes: 749531.3.4857_56.peg

162. S-4-Hydroxywarfarin Glucuronate beta-glucuronidase
   S-4-Hydroxywarfarin Glucuronate + Water -> S-4-Hydroxywarfarin + D-glucuronate + 2 proton  (cytosol)
   Genes: 749531.3.4857_56.peg

163. S-6-Hydroxywarfarin Glucuronate beta-glucuronidase
   S-6-Hydroxywarfarin Glucuronate + Water -> S-6-Hydroxywarfarin + D-glucuronate + 2 proton  (cytosol)
   Genes: 749531.3.4857_56.peg

164. N-(2-Methyl-3-Chlorophenyl)-Anthranilic Acid beta-glucuronidase
   Water + N-(2-Methyl-3-Chlorophenyl)-Anthranilic Acid -> D-glucuronate + proton + Tolfenamic Acid  (cytosol)
   Genes: 749531.3.4857_56.peg

165. Troglitazone Glucuronide beta-glucuronidase
   Water + Troglitazone Glucuronide -> D-glucuronate + Troglitazone  (cytosol)
   Genes: 749531.3.4857_56.peg

166. NAD(P) transhydrogenase, periplasmatic, EC 1.6.1.1
   2 proton [periplasm] + Nicotinamide adenine dinucleotide - reduced [cytosol] + Nicotinamide adenine dinucleotide phosphate [cytosol] -> 2 proton [cytosol] + Nicotinamide adenine dinucleotide [cytosol] + Nicotinamide adenine dinucleotide phosphate - reduced [cytosol]

167. N-(2-Hydroxymethyl-3-Chlorophenyl)-Anthranilic Acid beta-glucuronidase
   Water + N-(2-Hydroxymethyl-3-Chlorophenyl)-Anthranilic Acid -> D-glucuronate + proton + Tolfenamic Acid 2  (cytosol)
   Genes: 749531.3.4857_56.peg

168. N-(2-Hydroxymethyl-3-Chloro-4-Hydroxyphenyl)-Anthranilic Acid beta-glucuronidase
   Water + N-(2-Hydroxymethyl-3-Chloro-4-Hydroxyphenyl)-Anthranilic Acid -> D-glucuronate + proton + Tolfenamic Acid 2A  (cytosol)
   Genes: 749531.3.4857_56.peg

169. N-(2-Formyl-3-Chlorophenyl) Anthranilic Acid beta-glucuronidase
   Water + N-(2-Formyl-3-Chlorophenyl) Anthranilic Acid -> D-glucuronate + proton + Tolfenamic Acid 3  (cytosol)
   Genes: 749531.3.4857_56.peg

170. Tolfenamic Acid M4A beta-glucuronidase
   Water + Tolfenamic Acid M4A -> D-glucuronate + proton + Tolfenamic Acid 1A  (cytosol)
   Genes: 749531.3.4857_56.peg

171. N-(2-Methyl-3- Chloro-4-Hydroxyphenyl)-Anthranilic Acid beta-glucuronidase
   Water + N-(2-Methyl-3- Chloro-4-Hydroxyphenyl)-Anthranilic Acid -> D-glucuronate + proton + Tolfenamic Acid 1A  (cytosol)
   Genes: 749531.3.4857_56.peg

172. Tolfenamic Acid M5A beta-glucuronidase
   Water + Tolfenamic Acid M5A -> D-glucuronate + Tolfenamic Acid 1B  (cytosol)
   Genes: 749531.3.4857_56.peg

173. Tolfenamic Acid M5B beta-glucuronidase
   Water + Tolfenamic Acid M5B -> D-glucuronate + N-(2-Methyl-3-Chloro-5-Hydroxyphenyl)-Anthranilic Acid  (cytosol)
   Genes: 749531.3.4857_56.peg

174. N-(2-Methyl-3-Chloro-5-Hydroxyphenyl)-Anthranilic Acid beta-glucuronidase
   Water + N-(2-Methyl-3-Chloro-5-Hydroxyphenyl)-Anthranilic Acid -> D-glucuronate + proton + Tolfenamic Acid 1B  (cytosol)
   Genes: 749531.3.4857_56.peg

175. N-(2-Carboxy-3-Chlorophenyl)-Anthranilic Acid beta-glucuronidase
   Water + N-(2-Carboxy-3-Chlorophenyl)-Anthranilic Acid -> D-glucuronate + proton + Tolfenamic Acid 4  (cytosol)
   Genes: 749531.3.4857_56.peg

176. N-(2-Methyl-3-Chloro-4-Metoxyphenyl)-Anthranilic Acid beta-glucuronidase
   Water + N-(2-Methyl-3-Chloro-4-Metoxyphenyl)-Anthranilic Acid -> D-glucuronate + proton + Tolfenamic Acid 1X  (cytosol)
   Genes: 749531.3.4857_56.peg

177. Telmisartan Glucuronide beta-glucuronidase
   Water + Telmisartan Glucuronide -> D-glucuronate + proton + Telmisartan  (cytosol)
   Genes: 749531.3.4857_56.peg

178. Tolcapone N-Acetyl Amino Glucuronide beta-glucuronidase
   Water + Tolcapone N-Acetyl Amino Glucuronide -> D-glucuronate + Tolcapone N-Acetyl Amino Metabolite  (cytosol)
   Genes: 749531.3.4857_56.peg

179. Tolcapone Amine Glucuronide beta-glucuronidase
   Water + Tolcapone Amine Glucuronide -> D-glucuronate + Tolcapone Amine Derivative  (cytosol)
   Genes: 749531.3.4857_56.peg

180. Tolcapone 3-Beta-D-Glucuronide beta-glucuronidase
   Water + Tolcapone 3-Beta-D-Glucuronide -> D-glucuronate + Tolcapone  (cytosol)
   Genes: 749531.3.4857_56.peg

181. Tempol 1-O-Glucuronide And 4-O-Glucoside beta-glucuronidase
   Water + Tempol 1-O-Glucuronide And 4-O-Glucoside -> D-glucuronate + proton + Tempol 4-O-Glucoside  (cytosol)
   Genes: 749531.3.4857_56.peg

182. Tempol 4-O-Glucuronide beta-glucuronidase
   Water + Tempol 4-O-Glucuronide -> D-glucuronate + proton + Tempol Hydroxylamine  (cytosol)
   Genes: 749531.3.4857_56.peg

183. thiomethyl-sulphoxide-acetaminophen-glucuronide beta-glucuronidase
   Water + thiomethyl-sulphoxide-acetaminophen-glucuronide -> D-glucuronate + thiomethyl-sulphoxide-conjugate-acetaminophen  (cytosol)
   Genes: 749531.3.4857_56.peg

184. Eltrombopag M3 (Glucuronide Conjugate) beta-glucuronidase
   2 S-Adenosyl-L-homocysteine + Eltrombopag M3 (Glucuronide Conjugate) + 4 proton + 2 Nicotinamide adenine dinucleotide - reduced -> 2 S-Adenosyl-L-methionine + D-glucuronate + 2 Nicotinamide adenine dinucleotide + Sb-611855 (Intermediate Of M3)  (cytosol)
   Genes: 749531.3.4857_56.peg

185. glucuronide-conjugate of 3-methoxy-acetaminophen beta-glucuronidase
   S-Adenosyl-L-methionine + glucuronide-conjugate of 3-methoxy-acetaminophen + Water -> 3-methoxy-acetaminophen + S-Adenosyl-L-homocysteine + D-glucuronate + proton  (cytosol)
   Genes: 749531.3.4857_56.peg

Subsystem: Drug metabolism